Streptomycin biosynthesis in Xylella fastidiosa (strain M12)
Subsystem of Path2Models BMID000000141229, a genome-scale metabolic model of Xylella fastidiosa (strain M12). It holds 7 reactions and 13 genes.
The model assigns no subsystems; reactions are grouped by the KEGG pathway of their KEGG reaction, so a group may be only a fragment of its pathway. Arrows are two-way because the pipeline did not curate directions.

1. ATP:D-glucose 6-phosphotransferase (MNXR2720_i), EC 2.7.1.1, 2.7.1.2
   H(+) + beta-D-glucose 6-phosphate(2-) + ADP <-> ATP + D-glucopyranose  (intracellular)
   Genes: Xfasm12_0373 or Xfasm12_0803

2. 1D-myo-Inositol 3-phosphate phosphohydrolase (MNXR3546_i), EC 3.1.3.25
   H2O + 1D-myo-inositol 3-phosphate(2-) <-> myo-inositol + phosphate  (intracellular)
   Genes: Xfasm12_1636

3. dTDP-6-deoxy-L-talose:NADP+ 4-oxidoreductase (MNXR19172_i), EC 1.1.1.133, 1.1.1.134
   H(+) + dTDP-4-dehydro-6-deoxy-L-mannose(2-) + NADPH <-> NADP(+) + dTDP-6-deoxy-beta-L-mannose  (intracellular)
   Genes: Xfasm12_0227 or MetaCyc_GH0D_242_MONOMER

4. dTDP-4-dehydro-6-deoxy-D-glucose 3,5-epimerase (MNXR20325_i), EC 5.1.3.13
   dTDP-4-dehydro-6-deoxy-L-mannose(2-) <-> dTDP-4-dehydro-6-deoxy-alpha-D-glucose  (intracellular)
   Genes: Xfasm12_0226 or MetaCyc_GH0D_241_MONOMER

5. dTDPglucose 4,6-hydro-lyase (MNXR5009_i), EC 4.2.1.46
   H2O + dTDP-4-dehydro-6-deoxy-alpha-D-glucose <-> dTDP-alpha-D-glucose  (intracellular)
   Genes: Xfasm12_0224 or MetaCyc_GH0D_239_MONOMER

6. dTTP:alpha-D-glucose-1-phosphate thymidylyltransferase (MNXR31449_i), EC 2.7.7.24, 2.7.7.33
   H(+) + diphosphate(3-) + dTDP-alpha-D-glucose <-> H(+) + dTTP(3-) + alpha-D-glucose 1-phosphate(2-)  (intracellular)
   Genes: Xfasm12_0225 or MetaCyc_GH0D_240_MONOMER

7. alpha-D-Glucose 1-phosphate 1,6-phosphomutase (MNXR53829_i), EC 5.4.2.2, 5.4.2.5
   beta-D-glucose 6-phosphate(2-) <-> alpha-D-glucose 1-phosphate(2-)  (intracellular)
   Genes: Xfasm12_0128 or Xfasm12_0229